Methionine Metabolism in an organism or community that the file does not name
Subsystem of SRR9220420.asm1 (Gibbons-Lab/2021_microbiome_course_data), a genome-scale metabolic model of an organism or community that the file does not name. It holds 24 reactions and 14 genes.
The model file names no subsystems; reactions are grouped by the subsystem or pathway that their identifiers have in BiGG, VMH, KEGG or MetaCyc, so a group may be only a fragment of its pathway.

1. Homoserine O trans acetylase, EC 2.3.1.31
   Acetyl-CoA + L-Homoserine → O Acetyl L homoserine + CoA  (cytosol)
   Genes: k141_43_5 or k141_72_19
   Rhea 13701, 13702; KEGG R01776; MetaNetX MNXR100736

2. O acetylhomoserine  thiol  lyase, EC 2.5.1.49
   O Acetyl L homoserine + Methanethiol → Acetate + H+ + L-Methionine  (cytosol)
   Genes: k141_72_19 or (k141_1_22 and k141_32_49)
   Rhea 10048, 10049; KEGG R00651; MetaNetX MNXR95634

3. HCYSS2
   Acetate + H+ + L-Homocysteine + Sulfite + Oxidized thioredoxin → O Acetyl L homoserine + Reduced thioredoxin + Thiosulfate  (cytosol)
   Genes: k141_72_19

4. O acetylhomoserine  thiol  lyase, EC 2.5.1.49
   O Acetyl L homoserine + Hydrogen sulfide → Acetate + H+ + L-Homocysteine  (cytosol)
   Genes: k141_32_49 or k141_72_19
   Rhea 27822, 27823; KEGG R01287; MetaNetX MNXR95631

5. Metb1 (rev), EC 2.5.1.48
   O Acetyl L homoserine + L-Cysteine ⇌ Acetate + L-Cystathionine + H+  (cytosol)
   Genes: k141_32_49
   Rhea 30931, 30932; KEGG R03217; MetaNetX MNXR95637

6. Cystathionine g lyase, EC 4.4.1.1
   L-Cystathionine + H2O → 2-Oxobutanoate + L-Cysteine + Ammonium  (cytosol)
   Genes: k141_32_49 or k141_72_19
   Rhea 14005, 14006; KEGG R01001; MetaNetX MNXR97012

7. O-succinylhomoserine lyase (L-cysteine), EC 2.5.1.48
   L-Cysteine + O-Succinyl-L-homoserine → L-Cystathionine + H+ + Succinate  (cytosol)
   Genes: k141_32_49 or k141_72_19
   Rhea 20397, 20398; KEGG R03260; MetaNetX MNXR104380

8. Cystathionine b-lyase, EC 4.4.1.8
   L-Cystathionine + H2O → L-Homocysteine + Ammonium + Pyruvate  (cytosol)
   Genes: k141_26_73 or k141_54_1 or k141_72_19
   Rhea 13965, 13966; KEGG R01286; MetaNetX MNXR96469

9. Adenosylhomocysteinase, EC 3.3.1.1
   S-Adenosyl-L-homocysteine + H2O ⇌ Adenosine + L-Homocysteine  (cytosol)
   Genes: k141_49_76
   Rhea 21708, 21709; KEGG R00192; MetaNetX MNXR95492

10. Cystathionine beta synthase, EC 4.2.1.22
   L-Homocysteine + L-Serine → L-Cystathionine + H2O  (cytosol)
   Genes: k141_1_22 or k141_23_10
   Rhea 10112, 10113; KEGG R01290; MetaNetX MNXR97019

11. Homocysteine S-methyltransferase, EC 2.1.1.10
   S-Adenosyl-L-methionine + L-Homocysteine → S-Adenosyl-L-homocysteine + H+ + L-Methionine  (cytosol)
   Genes: k141_23_10 or k141_48_2 or k141_66_9
   Rhea 21820, 21821; KEGG R00650; MetaNetX MNXR100577

12. S-adenosylhomocysteine nucleosidase, EC 3.2.2.9
   S-Adenosyl-L-homocysteine + H2O → Adenine + S-Ribosyl-L-homocysteine  (cytosol)
   Genes: k141_49_76
   Rhea 17805, 17806; KEGG R00194; MetaNetX MNXR95625

13. S-ribosylhomocysteine cleavage enzyme, EC 4.4.1.21
   S-Ribosyl-L-homocysteine → 4,5-dihydroxy-2,3-pentanedione + L-Homocysteine  (cytosol)
   Genes: k141_70_109
   Rhea 17753, 17754; KEGG R01291; MetaNetX MNXR104026

14. Methionine synthase, EC 2.1.1.13
   5-Methyltetrahydrofolate + L-Homocysteine → H+ + L-Methionine + 5,6,7,8-Tetrahydrofolate  (cytosol)
   Genes: k141_23_10
   Rhea 11172, 11173; KEGG R00946; MetaNetX MNXR101481

15. Methionine adenosyltransferase, EC 2.5.1.6
   ATP + H2O + L-Methionine → S-Adenosyl-L-methionine + Phosphate + Diphosphate  (cytosol)
   Genes: k141_34_19
   Rhea 21080, 21081; KEGG R00177; MetaNetX MNXR101407

16. Cytosine 5 methyltransferase, EC 2.1.1.37
   S-Adenosyl-L-methionine + Cytosine ⇌ 5-Methylcytosine + S-Adenosyl-L-homocysteine + H+  (cytosol)
   Genes: k141_46_3
   MetaNetX MNXR97062

17. Methionine g lyase, EC 4.4.1.11
   H2O + L-Methionine → 2-Oxobutanoate + Methanethiol + Ammonium  (cytosol)
   Genes: k141_72_19
   Rhea 23800, 23801; KEGG R00654; MetaNetX MNXR101474

18. Methionine oxidation (spontaneous)
   Hydrogen peroxide + L-Methionine → H2O + L-Methionine Sulfoxide  (cytosol)
   Genes: none (spontaneous)
   MetaNetX MNXR101479

19. L-methionine-S-oxide reductase, EC 1.8.4.13, 1.8.4.14
   L-Methionine Sulfoxide + Reduced thioredoxin → H2O + L-Methionine + Oxidized thioredoxin  (cytosol)
   Genes: k141_70_133
   KEGG R02025; MetaNetX MNXR101484

20. O succinylhomoserine lyase  H2S, EC 2.5.1.-, 2.5.1.48
   Hydrogen sulfide + O-Succinyl-L-homoserine ⇌ L-Homocysteine + Succinate + H+  (cytosol)
   Genes: k141_32_49
   Rhea 27826, 27827; KEGG R01288; MetaNetX MNXR104382

21. O-succinylhomoserine lyase (H2S), EC 2.5.1.-, 2.5.1.48
   Hydrogen sulfide + O-Succinyl-L-homoserine ⇌ H+ + L-Homocysteine + Succinate  (cytosol)
   Genes: k141_32_49 or k141_72_19
   Rhea 27826, 27827; KEGG R01288; MetaNetX MNXR104382

22. L-methionine-R-sulfoxide reductase, EC 1.8.4.14
   L-methionine-R-sulfoxide + Reduced thioredoxin → H2O + L-Methionine + Oxidized thioredoxin  (cytosol)
   Genes: k141_70_133
   KEGG R07608; MetaNetX MNXR138594

23. Homoserine O-succinyltransferase, EC 2.3.1.46
   L-Homoserine + Succinyl-CoA → CoA + O-Succinyl-L-homoserine  (cytosol)
   Genes: k141_43_5
   Rhea 22008, 22009; KEGG R01777; MetaNetX MNXR100741

24. O succinylhomoserine lyase  elimination   reversible, EC 2.5.1.48, 4.2.99.9
   H2O + O-Succinyl-L-homoserine → 2-Oxobutanoate + H+ + Ammonium + Succinate  (cytosol)
   Genes: k141_32_49 or k141_72_19
   KEGG R00999; MetaNetX MNXR104384

Genes: k141_49_76, k141_72_19, k141_1_22, k141_32_49, k141_26_73, k141_54_1, k141_23_10, k141_46_3, k141_48_2, k141_66_9, k141_43_5, k141_34_19, k141_70_133, k141_70_109